Halomonas_elongata_ModelV4 (EnuhBlaise/Halomonas-elongata-Genome-Scale-Model): Reactions with no subsystem
Organism: Halomonas elongata
21 reactions and 12 genes.

- NAD+ + 1-Propanol <-> H+ + NADH + Propanal in the cytosol. Alcohol dehydrogenase (propanol) (EC 1.1.1.202), encoded by fig_6666666_879901_peg_1223.
- 4-Carboxymuconolactone -> CO2 + H+ + 5-Oxo-4,5-dihydrofuran-2-acetate in the cytosol. 4 carboxymuconolactone decarboxylase (EC 4.1.1.44), no gene assigned.
- O-Acetyl-L-serine + Thiosulfate -> Acetate + S-Sulfo-L-cysteine in the cytosol. CYSS2 (EC 2.5.1.47), encoded by fig_6666666_879901_peg_2445.
- (S)-3-Hydroxydodecanoyl-CoA <-> H2O + Trans Dodec 2 enoyl CoA in the cytosol. 3 hydroxyacyl CoA dehydratase  3 hydroxydodecanoyl CoA, encoded by fig_6666666_879901_peg_3259.
- H+ + NADPH + Flavodoxin (oxidized) - obsolete -> NADP+ + Flavodoxin (reduced) - obsolete in the cytosol. Flavodoxin reductase (NADPH) (EC 1.19.1.1, 1.19.1.), encoded by fig_6666666_879901_peg_152 or fig_6666666_879901_peg_2993 or fig_6666666_879901_peg_3037.
- Glutaredoxin (oxidized) + 2 Reduced glutathione -> Glutaredoxin (reduced) + Oxidized glutathione in the cytosol. Glutaredoxin reductase (EC 1.8.4.2), encoded by fig_6666666_879901_peg_1107 or fig_6666666_879901_peg_2886.
- Oxidized glutathione + 2 H2O <-> 2 Reduced glutathione + Hydrogen peroxide in the extracellular space. Glutathione peroxidase, encoded by fig_6666666_879901_peg_1392.
- 3-Oxohexanoyl-CoA + CoA -> Acetyl-CoA + Butanoyl-CoA in the cytosol. 3-ketoacyl-CoA thiolase (EC 2.3.1.9), encoded by fig_6666666_879901_peg_1830 or fig_6666666_879901_peg_2360.
- Acetoacetyl-CoA + Acetyl-CoA + H2O -> CoA + H+ + Hydroxymethylglutaryl CoA C27H39N7O20P3S in the cytosol. Hydroxymethylglutaryl CoA synthase (ir) (EC 2.3.3.10), no gene assigned.
- 3-Oxooctanoyl-CoA + CoA -> Acetyl-CoA + Hexanoyl-CoA (n-C6:0CoA) in the cytosol. 3-ketoacyl-CoA thiolase (EC 2.3.1.9), encoded by fig_6666666_879901_peg_2360.
- 3-Oxodecanoyl-CoA + CoA -> Acetyl-CoA + Octanoyl-CoA (n-C8:0CoA) in the cytosol. 3-ketoacyl-CoA thiolase (EC 2.3.1.9), encoded by fig_6666666_879901_peg_2360.
- 3-Oxododecanoyl-CoA + CoA -> Acetyl-CoA + Decanoyl-CoA (n-C10:0CoA) in the cytosol. 3-ketoacyl-CoA thiolase (EC 2.3.1.9), encoded by fig_6666666_879901_peg_2360.
- 3-Oxotetradecanoyl-CoA + CoA -> Acetyl-CoA + Dodecanoyl-CoA (n-C12:0CoA) in the cytosol. 3-ketoacyl-CoA thiolase (EC 2.3.1.9), encoded by fig_6666666_879901_peg_2360.
- 3-Oxohexadecanoyl-CoA + CoA -> Acetyl-CoA + Tetradecanoyl-CoA (n-C14:0CoA) in the cytosol. 3-ketoacyl-CoA thiolase (EC 2.3.1.9), encoded by fig_6666666_879901_peg_2360.
- L-Glutamate + N-Succinyl-2-L-amino-6-oxoheptanedioate -> 2-Oxoglutarate + N-Succinyl-LL-2,6-diaminoheptanedioate in the cytosol. Succinyldiaminopimelate transaminase (EC 2.6.1.17), encoded by fig_6666666_879901_peg_1385.
- L-Aspartate 4-semialdehyde + L-Glutamate <-> 2-Oxoglutarate + L-2,4-Diaminobutanoate in the cytosol. EctB, no gene assigned.
- 0.000215957 10-Formyltetrahydrofolate + 0.497466 L-Alanine + 0.000215957 S-Adenosyl-L-methionine + 0.286451 L-Arginine + 0.233442 L-Asparagine + 0.233442 L-Aspartate + 52.4155 ATP + 0.00504062 Calcium + 0.00504062 Chloride + 0.000557809 CoA + 9.68419e-05 Co2+ + 0.129292 CTP + 0.000686609 Cu2+ + 0.0886878 L-Cysteine + 0.0253397 DATP + 0.0261638 DCTP + 0.0261638 DGTP + 0.0253397 DTTP + 0.000215957 FAD + 0.00650293 Fe2+ + 0.00756142 Fe3+ + 0.254849 L-Glutamine + 0.254849 L-Glutamate + 0.59329 Glycine + 0.208303 GTP + 47.0666 H2O + 0.0917461 L-Histidine + 0.281354 L-Isoleucine + 0.189029 Potassium + 0.436303 L-Leucine + 0.332324 L-Lysine + 0.148832 L-Methionine + 0.00840103 Magnesium + 0.000215957 5,10-Methylenetetrahydrofolate + 0.000669178 Mn2+ + 9.68419e-05 Menaquinol 8 + 0.00177318 NAD+ + 0.000432883 NADP+ + 0.179414 L-Phenylalanine + 0.214074 L-Proline + 0.000215957 Pyridoxal 5'-phosphate + 0.000215957 Riboflavin + 0.208977 L-Serine + 0.004201 Sulfate + 0.000215957 5,6,7,8-Tetrahydrofolate + 0.000215957 Thiamine diphosphate + 0.245675 L-Threonine + 0.0550478 L-Tryptophan + 0.133541 L-Tyrosine + 0.0968419 Undecaprenyl-diphospho-N-acetylmuramoyl-(N-acetylglucosamine)-L-ala-D-glu-meso-2,6-diaminopimeloyl-D-ala-D-ala + 0.139553 UTP + 0.409798 L-Valine + 0.000330231 Zinc -> 52.2462 ADP + 52.2462 H+ + 52.242 Phosphate + 0.749462 Diphosphate in the cytosol. Biomass reaction, no gene assigned.
- (R)-3-Hydroxybutyryl-CoA <-> Poly-beta-hydroxybutyrate + CoA in the cytosol. PHB synthetase, no gene assigned.
- N-gamma-Acetyldiaminobutyrate <-> L Ectoine + H2O in the cytosol. EctC, no gene assigned.
- Ethanolamine <-> Acetaldehyde + Ammonium in the cytosol. ethanolamine ammonia-lyase small subunit, no gene assigned.
- Ethanolamine <-> Acetaldehyde + Ammonium in the cytosol. ethanolamine ammonia-lyase large subunit, no gene assigned.

Genes: fig_6666666_879901_peg_1223, fig_6666666_879901_peg_2445, fig_6666666_879901_peg_3259, fig_6666666_879901_peg_152, fig_6666666_879901_peg_2993, fig_6666666_879901_peg_3037, fig_6666666_879901_peg_1107, fig_6666666_879901_peg_2886, fig_6666666_879901_peg_1392, fig_6666666_879901_peg_1830, fig_6666666_879901_peg_2360, fig_6666666_879901_peg_1385